Pyrimidine catabolism in Prevotella copri CB7, DSM 18205
Subsystem of AGORA 1.03 Prevotella copri CB7, DSM 18205, a genome-scale metabolic model of Prevotella copri CB7, DSM 18205. It holds 9 reactions and 14 genes.

1. DCMP Deaminase, EC 3.5.4.12
   dCMP + H2O + H+ <=> dUMP + Ammonium  (cytosol)
   Genes: 537011.5.peg.2703 or 537011.5.peg.446

2. 5-Nucleotidase (dUMP), EC 3.1.3.5, 3.1.3.89
   dUMP + H2O => Deoxyuridine + phosphate  (cytosol)
   Genes: 537011.5.peg.1554 or (537011.5.peg.1696 and 537011.5.peg.1697) or 537011.5.peg.2175 or 537011.5.peg.3001 or 537011.5.peg.3478 or (537011.5.peg.4846 and 537011.5.peg.4847)

3. DUTP Diphosphatase, EC 3.6.1.-, 3.6.1.23, 3.6.1.9
   dUTP + H2O => dUMP + H+ + Diphosphate  (cytosol)
   Genes: 537011.5.peg.2275 and 537011.5.peg.3877

4. 5-Nucleotidase (UMP), EC 3.1.3.5
   H2O + UMP => phosphate + Uridine  (cytosol)
   Genes: (537011.5.peg.1696 and 537011.5.peg.1697) or 537011.5.peg.2175 or 537011.5.peg.3001 or (537011.5.peg.4846 and 537011.5.peg.4847)

5. 5-Nucleotidase (dCMP), EC 3.1.3.5, 3.1.3.89
   dCMP + H2O => Deoxycytidine + phosphate  (cytosol)
   Genes: (537011.5.peg.1696 and 537011.5.peg.1697) or 537011.5.peg.2175 or 537011.5.peg.3001 or (537011.5.peg.4846 and 537011.5.peg.4847)

6. Deoxycytidine Deaminase, EC 3.5.4.5
   Deoxycytidine + H2O + H+ => Deoxyuridine + Ammonium  (cytosol)
   Genes: 537011.5.peg.1277 or 537011.5.peg.5479

7. 5-Nucleotidase (CMP), EC 3.1.3.5, 3.1.3.91
   CMP + H2O => Cytidine + phosphate  (cytosol)
   Genes: (537011.5.peg.1696 and 537011.5.peg.1697) or 537011.5.peg.2175 or 537011.5.peg.3001 or (537011.5.peg.4846 and 537011.5.peg.4847)

8. Cytidine Deaminase, EC 3.5.4.5
   Cytidine + H2O + H+ => Ammonium + Uridine  (cytosol)
   Genes: 537011.5.peg.1277 or 537011.5.peg.5479

9. 5-Nucleotidase (dTMP), EC 3.1.3.35, 3.1.3.5, 3.1.3.89
   dTMP + H2O => phosphate + Thymidine  (cytosol)
   Genes: (537011.5.peg.1696 and 537011.5.peg.1697) or 537011.5.peg.2175 or 537011.5.peg.3001 or (537011.5.peg.4846 and 537011.5.peg.4847)

Genes: 537011.5.peg.1277, 537011.5.peg.5479, 537011.5.peg.2703, 537011.5.peg.446, 537011.5.peg.2275, 537011.5.peg.3877, 537011.5.peg.1554, 537011.5.peg.1696, 537011.5.peg.1697, 537011.5.peg.2175, 537011.5.peg.3001, 537011.5.peg.3478, 537011.5.peg.4846, 537011.5.peg.4847